A KEGG organism pathway
Organism: Legionella pneumophila subsp. pneumophila LPE509 (Prokaryotes > Bacteria > other Gammaproteobacteria > Legionella)
Genes are placed on KEGG's reference pathway by orthology. The organism may not use every step.

[Genes]
LPE509_02631: 5-formyltetrahydrofolate cyclo-ligase [K01934; EC 6.3.3.2]
LPE509_02919: Dihydrofolate reductase [K00287; EC 1.5.1.3]
LPE509_02487: Serine hydroxymethyltransferase [K00600; EC 2.1.2.1]
LPE509_00157: Thymidylate synthase [K00560; EC 2.1.1.45]

This pathway is Folate transport and metabolism - Legionella pneumophila subsp. pneumophila LPE509.
KEGG pathway lpu04981
Class: Organismal Systems > Digestive system
